Path2Models BMID000000141436: Arginine and proline metabolism
Organism: Leuconostoc kimchii (strain IMSNU 11154 / KCTC 2386 / IH25)
25 reactions and 31 genes.
The model assigns no subsystems; reactions are grouped by the KEGG pathway of their KEGG reaction, so a group may be only a fragment of its pathway. Arrows are two-way because the pipeline did not curate directions.

1. 2-(Nomega-L-arginino)succinate arginine-lyase (fumarate-forming) (MNXR782_i), EC 4.3.2.1
   L-argininium(1+) + fumarate(2-) ⇌ (N(omega)-L-arginino)succinate(1-)  (intracellular)
   Genes: LKI_08765 or MetaCyc_GJOL_1825_MONOMER

2. L-Citrulline:L-aspartate ligase (AMP-forming) (MNXR783_i), EC 6.3.4.5
   H(+) + diphosphate(3-) + AMP + (N(omega)-L-arginino)succinate(1-) ⇌ L-citrulline zwitterion + ATP + L-aspartate(1-)  (intracellular)
   Genes: LKI_08760 or MetaCyc_GJOL_1824_MONOMER

3. Carbamoyl-phosphate:L-ornithine carbamoyltransferase (MNXR3940_i), EC 2.1.3.3
   H(+) + L-citrulline zwitterion + phosphate ⇌ L-ornithinium(1+) + carbamoyl phosphate(2-)  (intracellular)
   Genes: LKI_08770 or MetaCyc_GJOL_1826_MONOMER

4. N2-Acetyl-L-ornithine amidohydrolase (MNXR437_i), EC 3.5.1.14, 3.5.1.16
   H2O + N(2)-acetyl-L-ornithine zwitterion ⇌ L-ornithinium(1+) + acetate  (intracellular)
   Genes: LKI_00685 or LKI_05905 or MetaCyc_GJOL_137_MONOMER

5. N2-Acetyl-L-ornithine:L-glutamate N-acetyltransferase (MNXR33559_i), EC 2.3.1.35
   L-ornithinium(1+) + N-acetyl-L-glutamate(2-) ⇌ N(2)-acetyl-L-ornithine zwitterion + L-glutamate  (intracellular)
   Genes: LKI_05905 or LKI_00685 or MetaCyc_GJOL_1222_MONOMER

6. N2-Acetyl-L-ornithine:2-oxoglutarate aminotransferase (MNXR30610_i), EC 2.6.1.11
   2-oxoglutarate + N(2)-acetyl-L-ornithine zwitterion ⇌ 2-acetamido-5-oxopentanoate + L-glutamate  (intracellular)
   Genes: LKI_05895 or MetaCyc_GJOL_1220_MONOMER

7. N-acetyl-L-glutamate-5-semialdehyde:NADP+ 5-oxidoreductase (phosphrylating) (MNXR571_i), EC 1.2.1.38
   H(+) + N-acetyl-L-gamma-glutamyl phosphate(3-) + NADPH ⇌ 2-acetamido-5-oxopentanoate + NADP(+) + phosphate  (intracellular)
   Genes: LKI_05910 or MetaCyc_GJOL_1223_MONOMER

8. L-Proline:NADP+ 5-oxidoreductase (MNXR55820_i), EC 1.5.1.2
   2 H(+) + (S)-1-pyrroline-5-carboxylate + NADPH ⇌ L-proline + NADP(+)  (intracellular)
   Genes: LKI_06980 or MetaCyc_GJOL_1462_MONOMER

9. trans-4-Hydroxy-L-proline:NADP+ 5-oxidoreductase (MNXR3012_i), EC 1.5.1.12, 1.5.1.2
   H(+) + H(+) + NADPH + 1-pyrroline-3-hydroxy-5-carboxylate ⇌ NADP(+) + trans-4-hydroxy-L-proline zwitterion  (intracellular)
   Genes: LKI_06980

10. trans-4-Hydroxy-L-proline:NAD+ 5-oxidoreductase (MNXR3011_i), EC 1.5.1.12, 1.5.1.2
   H(+) + H(+) + NADH(2-) + 1-pyrroline-3-hydroxy-5-carboxylate ⇌ NAD(+) + trans-4-hydroxy-L-proline zwitterion  (intracellular)
   Genes: LKI_06980

11. trans-4-Hydroxy-L-proline:(acceptor) oxidoreductase (MNXR59472_i), EC 1.5.-.-, 1.5.1.12, 1.5.99.8
   H(+) + FADH2 + 1-pyrroline-3-hydroxy-5-carboxylate ⇌ trans-4-hydroxy-L-proline zwitterion + FAD  (intracellular)
   Genes: LKI_06980

12. L-Proline:NAD+ 5-oxidoreductase (MNXR4062_i), EC 1.5.1.2, 1.5.99.8
   H(+) + H(+) + NADH(2-) + (S)-1-pyrroline-5-carboxylate ⇌ L-proline + NAD(+)  (intracellular)
   Genes: LKI_06980

13. L-proline:(acceptor) oxidoreductase (MNXR56693_i), EC 1.5.99.8
   H(+) + AH2 + (S)-1-pyrroline-5-carboxylate ⇌ L-proline + an oxidized electron acceptor  (intracellular)
   Genes: LKI_06980

14. L-glutamate-5-semialdehyde:NADP+ 5-oxidoreductase (phosphorylating) (MNXR2454_i), EC 1.2.1.41
   H(+) + L-gamma-glutamyl phosphate(2-) + NADPH ⇌ L-glutamic 5-semialdehyde zwitterion + NADP(+) + phosphate  (intracellular)
   Genes: LKI_05150 or MetaCyc_GJOL_1052_MONOMER

15. R03314 (MNXR2453_i)
   H(+) + H2O + (S)-1-pyrroline-5-carboxylate ⇌ L-glutamic 5-semialdehyde zwitterion  (intracellular)

16. L-Glutamate:ammonia ligase (ADP-forming) (MNXR32767_i), EC 6.3.1.2
   H(+) + L-glutamine zwitterion + ADP + phosphate ⇌ NH4(+) + ATP + L-glutamate  (intracellular)
   Genes: LKI_09005 or MetaCyc_GJOL_1872_MONOMER or MetaCyc_GJOL_1873_MONOMER

17. acetyl-CoA:L-glutamate N-acetyltransferase (MNXR30582_i), EC 2.1.4.1, 2.3.1.1
   H(+) + CoA + N-acetyl-L-glutamate(2-) ⇌ acetyl-CoA(4-) + L-glutamate  (intracellular)
   Genes: LKI_05905 or MetaCyc_GJOL_1222_MONOMER

18. acetyl-CoA:putrescine N-acetyltransferase (MNXR4515_i), EC 2.3.1.57
   H(+) + N-acetylputrescinium + CoA ⇌ putrescine + acetyl-CoA(4-)  (intracellular)
   Genes: LKI_07910 or MetaCyc_GJOL_1653_MONOMER

19. N-Acetylputrescine acetylhydrolase (MNXR6538_i), EC 3.5.1.62
   putrescine + acetate ⇌ N-acetylputrescinium + H2O  (intracellular)
   Genes: LKI_07910

20. ATP:L-glutamate 5-phosphotransferase (MNXR32778_i), EC 2.7.2.11
   ATP + L-glutamate ⇌ L-gamma-glutamyl phosphate(2-) + ADP  (intracellular)
   Genes: LKI_05145 or MetaCyc_GJOL_1051_MONOMER

21. L-Glutamine amidohydrolase (MNXR32746_i), EC 1.4.1.13, 1.4.7.1, 3.5.1.2, 3.5.1.38, 4.3.3.6, 6.3.5.4, 6.3.5.5
   H2O + L-glutamine zwitterion ⇌ NH4(+) + L-glutamate  (intracellular)
   Genes: LKI_09005 or MetaCyc_GJOL_250_MONOMER or MetaCyc_GJOL_251_MONOMER or MetaCyc_GJOL_1884_MONOMER or MetaCyc_GJOL_1885_MONOMER

22. ATP:carbamate phosphotransferase (MNXR1064_i), EC 2.7.2.2
   2 H(+) + carbamoyl phosphate(2-) + ADP ⇌ CO(2) + NH4(+) + ATP  (intracellular)

23. urea-1-carboxylate amidohydrolase (MNXR681_i), EC 3.5.1.54
   3 H(+) + urea-1-carboxylate + H2O ⇌ 2 CO(2) + 2 NH4(+)  (intracellular)

24. N-acetyl-L-citrulline amidohydrolase (MNXR8886_i), EC 3.5.1.16, 3.5.1.-
   H2O + N-acetyl-L-citrullinate ⇌ L-citrulline zwitterion + acetate  (intracellular)
   Genes: LKI_00685 or MetaCyc_GJOL_137_MONOMER

25. ATP:N-acetyl-L-glutamate 5-phosphotransferase (MNXR382_i), EC 2.7.2.8
   ATP + N-acetyl-L-glutamate(2-) ⇌ N-acetyl-L-gamma-glutamyl phosphate(3-) + ADP  (intracellular)
   Genes: LKI_05900 or MetaCyc_GJOL_1221_MONOMER